# Inositol phosphate metabolism - Mannheimia varigena USDA-ARS-USMARC-1388
KEGG pathway mve00562
Organism: Mannheimia varigena USDA-ARS-USMARC-1388 (Prokaryotes > Bacteria > other Gammaproteobacteria > Mannheimia)
Genes are placed on KEGG's reference pathway by orthology. The organism may not use every step.
Only part of this genome's gene assignments is listed here.
Class: Metabolism > Carbohydrate metabolism

## Reactions
- 1D-myo-Inositol 3-phosphate => myo-Inositol. 1D-myo-Inositol 3-phosphate + H2O <=> myo-Inositol + Orthophosphate (R01187, EC 3.1.3.25). Catalysed by myo-inositol-1(or 4)-monophosphatase: X875_4800.
- Inositol 1-phosphate => myo-Inositol. Inositol 1-phosphate + H2O <=> myo-Inositol + Orthophosphate (R01185, EC 3.1.3.25). Catalysed by myo-inositol-1(or 4)-monophosphatase: X875_4800.
- myo-Inositol <=> 2,4,6/3,5-Pentahydroxycyclohexanone. myo-Inositol + NAD+ <=> 2,4,6/3,5-Pentahydroxycyclohexanone + NADH + H+ (R01183, EC 1.1.1.18). Catalysed by myo-inositol 2-dehydrogenase / D-chiro-inositol 1-dehydrogenase: X875_19340.
- Glycerone phosphate => D-Glyceraldehyde 3-phosphate. D-Glyceraldehyde 3-phosphate <=> Glycerone phosphate (R01015, EC 5.3.1.1). Catalysed by triosephosphate isomerase (TIM): X875_2950.
- myo-Inositol 4-phosphate => myo-Inositol. myo-Inositol 4-phosphate + H2O <=> myo-Inositol + Orthophosphate (R01186, EC 3.1.3.25). Catalysed by myo-inositol-1(or 4)-monophosphatase: X875_4800.
- 1D-chiro-Inositol <=> 1-Keto-D-chiro-inositol. 1D-chiro-Inositol + NAD+ <=> 1-Keto-D-chiro-inositol + NADH + H+ (R09951, EC 1.1.1.369). Catalysed by myo-inositol 2-dehydrogenase / D-chiro-inositol 1-dehydrogenase: X875_19340.
